AGORA2 Enterococcus faecalis ERV93: Pyrimidine synthesis
Organism: Enterococcus faecalis ERV93
22 reactions and 19 genes.

1. Carbamoyl-Phosphate Synthase (Glutamine-Hydrolysing) (CBPS), EC 6.3.5.5
   2 ATP + L-glutamine + H2O + Bicarbonate => 2 ADP + Carbamoyl phosphate + L-glutamate + 2 H+ + phosphate  (cytosol)
   Genes: 1134800.3.1233_4.peg or 1134800.3.1234_1.peg
   Rhea 18636; KEGG R00575; MetaNetX MNXR96485

2. aspartate carbamoyltransferase (ASPCT), EC 2.1.3.2
   L-aspartate + Carbamoyl phosphate => N-Carbamoyl-L-aspartate + H+ + phosphate  (cytosol)
   Genes: 1134800.3.1231_5.peg
   Rhea 20016; KEGG R01397; MetaNetX MNXR96080

3. Dihydroorotase (DHORTS), EC 3.5.2.3
   (S)-dihydroorotate + H2O <=> N-Carbamoyl-L-aspartate + H+  (cytosol)
   Genes: 1134800.3.1232_6.peg
   Rhea 24299; KEGG R01993; MetaNetX MNXR97428

4. CTP Synthase (Glutamine) (CTPS2), EC 6.3.4.2
   ATP + L-glutamine + H2O + UTP => ADP + CTP + L-glutamate + 2 H+ + phosphate  (cytosol)
   Genes: 1134800.3.1744_19.peg
   Rhea 26429; KEGG R00573; MetaNetX MNXR96945

5. Fumarate dependent DHORD (DHORDfum), EC 1.3.98.1
   (S)-dihydroorotate + Fumarate => Orotate + Succinate  (cytosol)
   Genes: 1134800.3.1567_8.peg or 1134800.3.167_9.peg

6. Orotidine-5-phosphate pyrophosphate phosphoribosyltransferase (OROTPT), EC 2.4.2.10
   Orotate + 5-Phospho-alpha-D-ribose 1-diphosphate => Orotidine 5-phosphate + Diphosphate  (cytosol)
   Genes: 1134800.3.1238_13.peg
   MetaNetX MNXR69599

7. Orotidine-5-Phosphate Decarboxylase (OMPDC), EC 4.1.1.23
   H+ + Orotidine 5-phosphate => CO2 + UMP  (cytosol)
   Genes: 1134800.3.1237_14.peg
   Rhea 11599; KEGG R00965; MetaNetX MNXR102190

8. Uridine Kinase (ATP:Uridine) (URIK1), EC 2.7.1.213, 2.7.1.48
   ATP + Uridine => ADP + H+ + UMP  (cytosol)
   Genes: HMPREF1343_RS18960 or WP_002355702.1
   KEGG R00964; MetaNetX MNXR105162

9. cytidine kinase (dCTP:Cytidine) (URIK10), EC 2.7.1.48
   Cytidine + dCTP => CMP + dCDP + H+  (cytosol)
   Genes: HMPREF1343_RS18960
   MetaNetX MNXR73903

10. cytidine kinase (dUTP:Cytidine) (URIK11), EC 2.7.1.48
   Cytidine + dUTP => CMP + dUDP + H+  (cytosol)
   Genes: HMPREF1343_RS18960
   MetaNetX MNXR73904

11. cytidine kinase (dATP:Cytidine) (URIK12), EC 2.7.1.48
   Cytidine + dATP => CMP + dADP + H+  (cytosol)
   Genes: HMPREF1343_RS18960
   MetaNetX MNXR59265

12. cytidine kinase (dGTP:Cytidine) (URIK13), EC 2.7.1.48
   Cytidine + dGTP => CMP + dGDP + H+  (cytosol)
   Genes: HMPREF1343_RS18960
   MetaNetX MNXR73843

13. cytidine kinase (dTTP:Cytidine) (URIK14), EC 2.7.1.48
   Cytidine + dTTP => CMP + dTDP + H+  (cytosol)
   Genes: HMPREF1343_RS18960
   MetaNetX MNXR73844

14. uridine kinase (GTP:Uridine) (URIK2), EC 2.7.1.48
   GTP + Uridine => GDP + H+ + UMP  (cytosol)
   Genes: HMPREF1343_RS18960 or WP_002355702.1
   KEGG R00968; MetaNetX MNXR105163

15. uridine kinase (ITP:Uridine) (URIK3), EC 2.7.1.48
   ITP(3-) + Uridine => H+ + IDP(3-) + UMP  (cytosol)
   Genes: HMPREF1343_RS18960 or WP_002355702.1
   KEGG R00970; MetaNetX MNXR105164

16. uridine kinase (UTP:Uridine) (URIK4), EC 2.7.1.48
   Uridine + UTP => H+ + UDP + UMP  (cytosol)
   Genes: HMPREF1343_RS18960
   MetaNetX MNXR73712

17. uridine kinase (dCTP:Uridine) (URIK5), EC 2.7.1.48
   dCTP + Uridine => dCDP + H+ + UMP  (cytosol)
   Genes: HMPREF1343_RS18960
   MetaNetX MNXR73895

18. uridine kinase (dUTP:Uridine) (URIK6), EC 2.7.1.48
   dUTP + Uridine => dUDP + H+ + UMP  (cytosol)
   Genes: HMPREF1343_RS18960
   MetaNetX MNXR73896

19. uridine kinase (dATP:Uridine) (URIK7), EC 2.7.1.48
   dATP + Uridine => dADP + H+ + UMP  (cytosol)
   Genes: HMPREF1343_RS18960
   MetaNetX MNXR59266

20. uridine kinase (dGTP:Uridine) (URIK8), EC 2.7.1.48
   dGTP + Uridine => dGDP + H+ + UMP  (cytosol)
   Genes: HMPREF1343_RS18960
   MetaNetX MNXR73814

21. uridine kinase (dTTP:Uridine) (URIK9), EC 2.7.1.48
   dTTP + Uridine => dTDP + H+ + UMP  (cytosol)
   Genes: HMPREF1343_RS18960
   MetaNetX MNXR73845

22. yUMP synthetase (YUMPS), EC 4.2.1.70
   alpha-D-Ribose 5-phosphate + uracil <=> H2O + Pseudouridine 5-phosphate  (cytosol)
   Genes: ((HMPREF1343_RS16075 or HMPREF1343_RS18110 or WP_010715458.1) and HMPREF1343_RS09495) or ((WP_002357624.1 or HMPREF1343_RS07715) and unknown gene and HMPREF1343_RS14080 and unknown gene and HMPREF1343_RS10245 and unknown gene)
   MetaNetX MNXR70083

Genes: 1134800.3.1231_5.peg, 1134800.3.1233_4.peg, 1134800.3.1234_1.peg, 1134800.3.1744_19.peg, 1134800.3.1567_8.peg, 1134800.3.167_9.peg, 1134800.3.1232_6.peg, 1134800.3.1237_14.peg, 1134800.3.1238_13.peg, HMPREF1343_RS18960, WP_002355702.1, HMPREF1343_RS16075, HMPREF1343_RS18110, WP_010715458.1, HMPREF1343_RS09495, WP_002357624.1, HMPREF1343_RS07715, HMPREF1343_RS14080, HMPREF1343_RS10245